Ubiquinone and other terpenoid-quinone biosynthesis in Acidaminococcus fermentans DSM 20731
Subsystem of Acidaminococcus fermentans DSM 20731 (complicatedZ/CGP), a genome-scale metabolic model of Acidaminococcus fermentans DSM 20731. It holds 28 reactions and 20 genes.
The model file names no subsystems; reactions are grouped by the subsystem or pathway that their identifiers have in BiGG, VMH, KEGG or MetaCyc, so a group may be only a fragment of its pathway.

- 2-Octaprenyl-6-methoxyphenol + O2 -> 2-Octaprenyl-6-methoxy-1,4-benzoquinone + H2O in the cytosol. 2-octaprenyl-6-methoxyphenol hydroxylase (EC 1.14.13.-), encoded by 575584.3.2882.peg.
- 2-Octaprenylphenol + H+ + NADPH + O2 -> 2-Octaprenyl-6-hydroxyphenol + H2O + NADP+ in the cytosol. R04987 (EC 1.14.13.-), encoded by 575584.3.2883.peg.
- 1,4-Dihydroxy-2-naphthoyl-CoA + H2O -> CoA + 1,4-Dihydroxy-2-naphthoate + H+ in the cytosol. 1,4-dihydroxy-2-naphthoyl-CoA hydrolase, no gene assigned.
- 1,4-Dihydroxy-2-naphthoate + Phytyl diphosphate -> CO2 + Demethylphylloquinone + H+ + Diphosphate in the cytosol. 1,4-dihydroxy-2-naphthoate octaprenyltransferase (EC 2.5.1.74), encoded by g.210980.CDS.1054.
- CO2 + Demethylphylloquinone + H+ + Diphosphate -> 1,4-Dihydroxy-2-naphthoate + Phytyl diphosphate in the cytosol. 1,4-dihydroxy-2-naphthoate octaprenyltransferase (EC 2.5.1.74), encoded by g.210980.CDS.1054.
- S-Adenosyl-L-methionine + Demethylphylloquinone -> S-Adenosyl-L-homocysteine + H+ + phylloquinone in the cytosol. 2-heptaprenyl-1,4-naphthoquinone methyltransferase (EC 2.1.1.163) (EC 2.1.1.-), encoded by g.210980.CDS.1169.
- S-Adenosyl-L-homocysteine + Menaquinol 7 + NADP+ -> 2-Demethylmenaquinone 7 + S-Adenosyl-L-methionine + NADPH in the cytosol. S-adenosylmethione,2-demthylmenaquinone methyltransferase (menaquinone 7), no gene assigned.
- 3-[(1-Carboxyvinyl)oxy]benzoate + S-Adenosyl-L-methionine + H2O -> 6-Amino-6-deoxyfutalosine + Bicarbonate + L-methionine in the cytosol. Aminodeoxyfutalosine synthase, encoded by 1120974.3.672.peg.
- 6-Amino-6-deoxyfutalosine + H2O -> Adenine + Dehypoxanthine futalosinate + H+ in the cytosol. Aminodeoxyfutalosine nucleosidase, no gene assigned.
- S-Adenosyl-L-methionine + Dehypoxanthine futalosinate -> Cyclic dehypoxanthine futalosine + 5-Deoxyadenosine + H+ + L-methionine in the cytosol. Dehypoxanthine futalosine:S-adenosyl-L-methionine oxidoreductase (cyclizing), encoded by 1120974.3.3055.peg.
- Cyclic dehypoxanthine futalosine -> 1,4-dihydroxy-6-naphthoate + D-Glyceraldehyde in the cytosol. 1,4-dihydroxy-6-naphthoate synthase (predicted reaction), encoded by 1120974.3.1716.peg.
- 1,4-dihydroxy-6-naphthoate + H+ + all-trans-Octaprenyl diphosphate -> 2-Demethylmenaquinol 8 + CO2 + Diphosphate in the cytosol. 1,4-dihydroxy-6-naphthoate octaprenyltransferase (predicted reaction), encoded by 1120974.3.1884.peg or 1120974.3.2521.peg.
- 6-Amino-6-deoxyfutalosine + H2O -> Futalosinate + Ammonium in the cytosol. Aminodeoxyfutalosine deaminase, encoded by 266264.4.1295.peg.
- Futalosinate + H2O -> Dehypoxanthine futalosinate + Hypoxanthine in the cytosol. Futalosine hydrolase, encoded by 266264.4.1295.peg.
- S-Adenosyl-L-homocysteine + H+ + Menaquinone 7 -> 2-Demethylmenaquinone 7 + S-Adenosyl-L-methionine in the cytosol. S-adenosylmethione:2-demthylmenaquinone methyltransferase (menaquinone 7), reversed (EC 2.1.1.163), no gene assigned.
- S-Adenosyl-L-homocysteine + H+ + phylloquinone -> S-Adenosyl-L-methionine + Demethylphylloquinone in the cytosol. 2-heptaprenyl-1,4-naphthoquinone methyltransferase (EC 2.1.1.163) (EC 2.1.1.-), encoded by g.210980.CDS.1169.
- 2-Octaprenyl-3-methyl-6-methoxy-1,4-benzoquinone + NADPH + O2 -> H2O + NADP+ + 2-Octaprenyl-3-methyl-5-hydroxy-6-methoxy-1,4-benzoquinone in the cytosol. oxidoreductase (EC 1.14.13.-), encoded by g.23271.CDS.1760 or g.23271.CDS.283.
- 2-Oxoglutarate + H+ + Isochorismate -> 2-Succinyl-5-enolpyruvyl-6-hydroxy-3-cyclohexene-1-carboxylate + CO2 in the cytosol. 2-succinyl-5-enolpyruvyl-6-hydroxy-3-cyclohexene-1-carboxylic-acid synthase (EC 2.2.1.9), encoded by g.210980.CDS.2029.
- chorismate -> 3-[(1-Carboxyvinyl)oxy]benzoate + H2O in the cytosol. Chorismate dehydratase, encoded by 1120974.3.2081.peg.
- chorismate -> Isochorismate in the cytosol. Isochorismate Synthase, no gene assigned.
- Isochorismate -> chorismate in the cytosol. isochorismate synthase (EC 5.4.99.6), encoded by DJ41_RS15075.
- chorismate -> Isochorismate in the cytosol. isochorismate synthase (EC 5.4.99.6), encoded by DJ41_RS15075.
- 2-Oxoglutarate + L-tyrosine -> 3-(4-hydroxyphenyl)pyruvate + L-glutamate in the cytosol. Tyrosine Transaminase (EC 2.6.1.1, 2.6.1.5, 2.6.1.57, 2.6.1.9), encoded by 591001.3.509_21_16.peg or 591001.3.509_21_16.peg or 591001.3.743_21_16.peg or 591001.3.743_21_16.peg or 591001.3.947_20.peg.
- 3-(4-hydroxyphenyl)pyruvate + L-glutamate -> 2-Oxoglutarate + L-tyrosine in the cytosol. Tyrosine Transaminase (EC 2.6.1.1, 2.6.1.5, 2.6.1.57, 2.6.1.9), encoded by 591001.3.509_21_16.peg or 591001.3.509_21_16.peg or 591001.3.743_21_16.peg or 591001.3.743_21_16.peg or 591001.3.947_20.peg.
- 4-hydroxybenzoate + all-trans-Nonaprenyl diphosphate; solanesyl diphosphate -> Nonaprenyl-4-hydroxybenzoate + Diphosphate in the cytosol. solanesyl-diphosphate:4-hydroxybenzoate nonaprenyltransferase, encoded by DJ41_RS15180.
- Nonaprenyl-4-hydroxybenzoate + Diphosphate -> 4-hydroxybenzoate + all-trans-Nonaprenyl diphosphate; solanesyl diphosphate in the cytosol. solanesyl-diphosphate:4-hydroxybenzoate nonaprenyltransferase, encoded by DJ41_RS15180.
- 2-Polyprenylphenol + CO2 -> 4-Hydroxy-3-polyprenylbenzoate + H+ in the cytosol. 4-hydroxy-3-polyprenylbenzoate carboxy-lyase, encoded by WP_009897704.1.
- 4-Hydroxy-3-polyprenylbenzoate + H+ -> 2-Polyprenylphenol + CO2 in the cytosol. 4-hydroxy-3-polyprenylbenzoate carboxy-lyase, encoded by WP_009897704.1.

Genes: 575584.3.2882.peg, 575584.3.2883.peg, g.210980.CDS.2029, 1120974.3.672.peg, 1120974.3.2081.peg, 1120974.3.1884.peg, 1120974.3.2521.peg, 1120974.3.1716.peg, 1120974.3.3055.peg, g.23271.CDS.1760, g.23271.CDS.283, 266264.4.1295.peg, DJ41_RS15075, 591001.3.509_21_16.peg, 591001.3.743_21_16.peg, 591001.3.947_20.peg, DJ41_RS15180, g.210980.CDS.1054, WP_009897704.1, g.210980.CDS.1169